De Novo Triacylglycerol Biosynthesis TG(18:4(6Z,9Z,12Z,15Z)/20:3(8Z,11Z,14Z)/24:1(15Z)) (SMP0076103, PW077119)

Organism: Bos taurus
Category: Metabolic

Summary:
A triglyceride (TG, triacylglycerol, TAG, or triacylglyceride) is an ester derived from glycerol and three fatty acids. Triglycerides are the main constituents of body fat in humans and other animals, as well as vegetable fat. They are also present in the blood to enable the bidirectional transference of adipose fat and blood glucose from the liver, and are a major component of human skin oils (Wikipedia). De novo biosynthesis of triglycerides is also known as the phosphatidic acid pathway, and it is mainly associated with the liver and adipose tissue. All membrane-localized enzymes are coloured dark green in the image. First, dihydroxyacetone phosphate (or glycerone phosphate) from glycolysis is used by the cytosolic enzyme glycerol-3-phosphate dehydrogenase [NAD(+)] to synthesize sn-glycerol 3-phosphate. Second, the mitochondrial outer membrane enzyme glycerol-3-phosphate acyltransferase esterifies an acyl-group to the sn-1 position of sn-glycerol 3-phosphate to form 1-acyl-sn-glycerol 3-phosphate (lysophosphatidic acid or LPA). The next three steps are localized to the endoplasmic reticulum membrane. The enzyme 1-acyl-sn-glycerol-3-phosphate acyltransferase converts LPA into phosphatidic acid (1,2-diacyl-sn-glycerol 3-phosphate) by esterifying an acyl-group to the sn-2 position of the glycerol backbone. Next, magnesium-dependent phosphatidate phosphatase catalyzes the conversion of phosphatidic acid into diacylglycerol. Last, the enzyme diacylglycerol O-acyltransferase synthesizes triacylglycerol from diacylglycerol and a fatty acyl-CoA.

Reactions and transport:
1. NADH + Dihydroxyacetone phosphate + Hydrogen Ion => NAD + Glycerol 3-phosphate; catalyst: Glycerol-3-phosphate dehydrogenase [NAD(+)], cytoplasmic (GPD1)
2. Glycerol 3-phosphate + Stearidonoyl-CoA => Coenzyme A + LPA(18:4(6Z,9Z,12Z,15Z)/0:0); catalyst: Dihydroxyacetone phosphate acyltransferase (GNPAT)
3. Transport: LPA(18:4(6Z,9Z,12Z,15Z)/0:0) [Mitochondrial Outer Membrane] => LPA(18:4(6Z,9Z,12Z,15Z)/0:0) [Endoplasmic Reticulum Membrane]
4. Dihomo-gamma-Linolenoyl-CoA + LPA(18:4(6Z,9Z,12Z,15Z)/0:0) => Coenzyme A + PA(18:4(6Z,9Z,12Z,15Z)/20:3(8Z,11Z,14Z)); catalyst: 1-acyl-sn-glycerol-3-phosphate acyltransferase alpha (AGPAT1)
5. Water + PA(18:4(6Z,9Z,12Z,15Z)/20:3(8Z,11Z,14Z)) => DG(18:4(6Z,9Z,12Z,15Z)/20:3(8Z,11Z,14Z)/0:0) + Phosphate; catalyst: Lipin 1 (LPIN1)
6. Nervonoyl-CoA + DG(18:4(6Z,9Z,12Z,15Z)/20:3(8Z,11Z,14Z)/0:0) => Coenzyme A + TG(18:4(6Z,9Z,12Z,15Z)/20:3(8Z,11Z,14Z)/24:1(15Z)); catalyst: Diacylglycerol O-acyltransferase 1 (DGAT1)

Linked pathways:
Glycolysis via Dihydroxyacetone phosphate

Proteins:
Glycerol-3-phosphate dehydrogenase [NAD(+)], cytoplasmic (GPD1, Q5EA88); Dihydroxyacetone phosphate acyltransferase (GNPAT, A4IF87); Lipin 1 (LPIN1, E1BPE8); Diacylglycerol O-acyltransferase 1 (DGAT1, Q8MK44); 1-acyl-sn-glycerol-3-phosphate acyltransferase alpha (AGPAT1, Q95JH2)

Metabolites:
Coenzyme A; DG(18:4(6Z,9Z,12Z,15Z)/20:3(8Z,11Z,14Z)/0:0); Dihomo-gamma-Linolenoyl-CoA; Dihydroxyacetone phosphate; Glycerol 3-phosphate; Hydrogen Ion; LPA(18:4(6Z,9Z,12Z,15Z)/0:0); NAD; NADH; Nervonoyl-CoA; PA(18:4(6Z,9Z,12Z,15Z)/20:3(8Z,11Z,14Z)); Phosphate; Stearidonoyl-CoA; TG(18:4(6Z,9Z,12Z,15Z)/20:3(8Z,11Z,14Z)/24:1(15Z)); Water

References:
PMID 8944226